Transport in Geobacter metallireducens GS-15
Subsystem of KBase model GCF_000012925.1, a genome-scale metabolic model of Geobacter metallireducens GS-15. It holds 43 reactions and 27 genes.
The model file names no subsystems; reactions are grouped by the subsystem or pathway that their identifiers have in BiGG, VMH, KEGG or MetaCyc, so a group may be only a fragment of its pathway.

reaction | equation | compartment | EC | gene rule | PMID
rxn10344_c0: Lead (Pb+2) ABC transporter | H2O [cytosol] + ATP [cytosol] + Pb [cytosol] => ADP [cytosol] + Phosphate [cytosol] + H+ [cytosol] + Pb [extracellular space] | several | - | GMET_RS13895 | -
rxn05542_c0: oligopeptide-transporting ATPase | H2O [cytosol] + ATP [cytosol] + L-alanylglycine [extracellular space] => ADP [cytosol] + Phosphate [cytosol] + H+ [cytosol] + L-alanylglycine [cytosol] | several | 3.6.3.23, 3.A.1.5.- | GMET_RS06215 | -
rxn05545_c0: Dipeptide transport via ABC system (ala-thr) | H2O [cytosol] + ATP [cytosol] + ala-L-Thr-L [extracellular space] => ADP [cytosol] + Phosphate [cytosol] + H+ [cytosol] + ala-L-Thr-L [cytosol] | several | 3.A.1.5.- | GMET_RS06215 | -
rxn11268_c0: phosphate ABC transporter permease protein | PPi [cytosol] + H+ [cytosol] => PPi [extracellular space] + H+ [extracellular space] | several | - | GMET_RS15695 | -
rxn05541_c0: Dipeptide transport via ABC system (ala-glu) | H2O [cytosol] + ATP [cytosol] + ala-L-glu-L [extracellular space] => ADP [cytosol] + Phosphate [cytosol] + H+ [cytosol] + ala-L-glu-L [cytosol] | several | 3.A.1.5.- | GMET_RS06215 | -
rxn05647_c0: salicin transport via PEP:Pyr PTS | Phosphoenolpyruvate [cytosol] + Salicin [extracellular space] <=> Pyruvate [cytosol] + Salicin-6P [cytosol] | several | - | GMET_RS06490 | -
rxn05539_c0: oligopeptide-transporting ATPase | H2O [cytosol] + ATP [cytosol] + Cys-Gly [extracellular space] => ADP [cytosol] + Phosphate [cytosol] + H+ [cytosol] + Cys-Gly [cytosol] | several | 3.6.3.23, 3.A.1.5.- | GMET_RS06215 | -
rxn05466_c0: Ammonia transport via diffusion | NH3 [extracellular space] <=> NH3 [cytosol] | several | - | GMET_RS03490 and GMET_RS08745 | -
rxn05535_c0: oligopeptide-transporting ATPase | H2O [cytosol] + ATP [cytosol] + Gly-Met [extracellular space] => ADP [cytosol] + Phosphate [cytosol] + H+ [cytosol] + Gly-Met [cytosol] | several | 3.6.3.23, 3.A.1.5.- | GMET_RS06215 | -
rxn10113_c0: cytochrome oxidase bo3 (ubiquinol-8: 2.5 protons) | 0.5 O2 [cytosol] + 2.5 H+ [cytosol] + Ubiquinol-8 [cytosol] => H2O [cytosol] + 2.5 H+ [extracellular space] + Ubiquinone-8 [cytosol] | several | - | (GMET_RS09750 and GMET_RS09745) or (GMET_RS12070 and GMET_RS01555) or (GMET_RS10690 and GMET_RS09710 and GMET_RS02685 and GMET_RS09715 and GMET_RS10680) or (GMET_RS13210 and GMET_RS13215) | -
rxn10162_c0: Hexadecanoate transport via proton symport | H+ [extracellular space] + Palmitate [extracellular space] <=> H+ [cytosol] + Palmitate [cytosol] | several | - | GMET_RS07730 | -
rxn05533_c0: oligopeptide-transporting ATPase | H2O [cytosol] + ATP [cytosol] + ala-L-asp-L [extracellular space] => ADP [cytosol] + Phosphate [cytosol] + H+ [cytosol] + ala-L-asp-L [cytosol] | several | 3.6.3.23, 3.A.1.5.- | GMET_RS06215 | -
rxn12850_c0: Gly-Phe ABC transporters | H2O [cytosol] + ATP [cytosol] + Gly-Phe [extracellular space] => ADP [cytosol] + Phosphate [cytosol] + H+ [cytosol] + Gly-Phe [cytosol] | several | 3.A.1.5.- | GMET_RS06215 | -
rxn12848_c0: Gly-Cys ABC transporters | H2O [cytosol] + ATP [cytosol] + Gly-Cys [extracellular space] => ADP [cytosol] + Phosphate [cytosol] + H+ [cytosol] + Gly-Cys [cytosol] | several | 3.A.1.5.- | GMET_RS06215 | -
rxn05547_c0: oligopeptide-transporting ATPase | H2O [cytosol] + ATP [cytosol] + Gly-Gln [extracellular space] => ADP [cytosol] + Phosphate [cytosol] + H+ [cytosol] + Gly-Gln [cytosol] | several | 3.6.3.23, 3.A.1.5.- | GMET_RS06215 | -
rxn05312_c0: Inorganic phosphate transporter | Phosphate [cytosol] + H+ [cytosol] => Phosphate [extracellular space] + H+ [extracellular space] | several | 2.A.20.-.- | GMET_RS15695 | -
rxn05315_c0: ZN2t4 | Zn2+ [cytosol] + H+ [extracellular space] + K+ [extracellular space] <=> Zn2+ [extracellular space] + H+ [cytosol] + K+ [cytosol] | several | - | GMET_RS15390 | -
rxn12851_c0: Gly-Try ABC transporters | H2O [cytosol] + ATP [cytosol] + Gly-Tyr [extracellular space] => ADP [cytosol] + Phosphate [cytosol] + H+ [cytosol] + Gly-Tyr [cytosol] | several | 3.A.1.5.- | GMET_RS06215 | -
rxn05209_c0: Proton sodium antiport | H+ [cytosol] + Na+ [extracellular space] <=> H+ [extracellular space] + Na+ [cytosol] | several | - | GMET_RS05465 | -
rxn10163_c0: Tetradecanoate transport via proton symport | H+ [extracellular space] + Myristic acid [extracellular space] <=> H+ [cytosol] + Myristic acid [cytosol] | several | - | GMET_RS07730 | -
rxn10474_c0: cobalt transport in/out via permease (no H+) | Co2+ [cytosol] <=> Co2+ [extracellular space] | several | - | GMET_RS00675 and GMET_RS05985 | -
rxn05544_c0: oligopeptide-transporting ATPase | H2O [cytosol] + ATP [cytosol] + Ala-Leu [extracellular space] => ADP [cytosol] + Phosphate [cytosol] + H+ [cytosol] + Ala-Leu [cytosol] | several | 3.6.3.23, 3.A.1.5.- | GMET_RS06215 | -
rxn05171_c0: nitrate-transporting ATPase | H2O [cytosol] + ATP [cytosol] + Nitrate [extracellular space] => ADP [cytosol] + Phosphate [cytosol] + H+ [cytosol] + Nitrate [cytosol] | several | 3.6.3.26, 7.3.2.e | GMET_RS09610 | -
rxn05517_c0: cadminum transport out via antiport | H+ [extracellular space] + K+ [extracellular space] + Cd2+ [cytosol] <=> H+ [cytosol] + K+ [cytosol] + Cd2+ [extracellular space] | several | - | GMET_RS15390 | -
rxn05537_c0: oligopeptide-transporting ATPase | H2O [cytosol] + ATP [cytosol] + gly-asp-L [extracellular space] => ADP [cytosol] + Phosphate [cytosol] + H+ [cytosol] + gly-asp-L [cytosol] | several | 3.6.3.23 | GMET_RS06215 | -
rxn05538_c0: Dipeptide transport via ABC system (gly-pro-L) | H2O [cytosol] + ATP [cytosol] + gly-pro-L [extracellular space] => ADP [cytosol] + Phosphate [cytosol] + H+ [cytosol] + gly-pro-L [cytosol] | several | 3.A.1.5.- | GMET_RS06215 | -
rxn12849_c0: Gly-Leu ABC transporters | H2O [cytosol] + ATP [cytosol] + Gly-Leu [extracellular space] => ADP [cytosol] + Phosphate [cytosol] + H+ [cytosol] + Gly-Leu [cytosol] | several | 3.A.1.5.- | GMET_RS06215 | -
rxn05468_c0: O2 transport via diffusion | O2 [extracellular space] <=> O2 [cytosol] | several | - | - | -
rxn05534_c0: Dipeptide transport via ABC system (gly-glu) | H2O [cytosol] + ATP [cytosol] + gly-glu-L [extracellular space] => ADP [cytosol] + Phosphate [cytosol] + H+ [cytosol] + gly-glu-L [cytosol] | several | - | GMET_RS06215 | -
rxn05540_c0: oligopeptide-transporting ATPase | H2O [cytosol] + ATP [cytosol] + Ala-Gln [extracellular space] => ADP [cytosol] + Phosphate [cytosol] + H+ [cytosol] + Ala-Gln [cytosol] | several | 3.6.3.23, 3.A.1.5.- | GMET_RS06215 | -
rxn05536_c0: Dipeptide transport via ABC system (met-ala) | H2O [cytosol] + ATP [cytosol] + met-L-ala-L [extracellular space] => ADP [cytosol] + Phosphate [cytosol] + H+ [cytosol] + met-L-ala-L [cytosol] | several | 3.A.1.5.- | GMET_RS06215 | -
rxn05546_c0: Dipeptide transport via ABC system (gly-asn) | H2O [cytosol] + ATP [cytosol] + gly-asn-L [extracellular space] => ADP [cytosol] + Phosphate [cytosol] + H+ [cytosol] + gly-asn-L [cytosol] | several | 3.A.1.5.- | GMET_RS06215 | -
rxn10161_c0: Octadecanoate transport via proton symport | H+ [extracellular space] + ocdca [extracellular space] <=> H+ [cytosol] + ocdca [cytosol] | several | - | GMET_RS07730 | -
rxn05543_c0: oligopeptide-transporting ATPase | H2O [cytosol] + ATP [cytosol] + Ala-His [extracellular space] => ADP [cytosol] + Phosphate [cytosol] + H+ [cytosol] + Ala-His [cytosol] | several | 3.6.3.23, 3.A.1.5.- | GMET_RS06215 | -
rxn05467_c0: CO2 transporter via diffusion | CO2 [extracellular space] <=> CO2 [cytosol] | several | - | - | -
rxn10473_c0: chlorideion transport out via diffusion | Cl- [extracellular space] => Cl- [cytosol] | several | - | - | -
rxn12376_c0: transport of 4-hydroxybenzyl alcohol [extraorganism-cytosol](passive) | 4-Hydroxy-benzylalcohol [cytosol] => 4-Hydroxy-benzylalcohol [extracellular space] | several | - | - | -
rxn10481_c0: Copper transport via ABC system | H2O [cytosol] + ATP [cytosol] + Cu2+ [extracellular space] => ADP [cytosol] + Phosphate [cytosol] + Cu2+ [cytosol] + H+ [cytosol] | several | - | GMET_RS13895 | -
rxn05528_c0: Copper-transporting ATPase | H2O [cytosol] + ATP [cytosol] + Cu2+ [cytosol] => ADP [cytosol] + Phosphate [cytosol] + Cu2+ [extracellular space] + H+ [cytosol] | several | 3.6.3.-, 3.6.3.4, 3.A.3.-.- | GMET_RS13895 | -
rxn10571_c0: Mg2+-importing ATPase | H2O [cytosol] + ATP [cytosol] + Mg [extracellular space] => ADP [cytosol] + Phosphate [cytosol] + H+ [cytosol] + Mg [cytosol] | several | 3.6.3.2, 7.2.2.m | - | -
rxn05616_c0: magnesium transport in/out via permease (no H+) | Mg [cytosol] <=> Mg [extracellular space] | several | 1.A.35.-.- | GMET_RS00675 and GMET_RS05985 | -
rxn10043_c0: cytochrome-c oxidase (H+/e- = 2) | 0.5 O2 [cytosol] + 6 H+ [cytosol] + 2 Cytochrome c2+ [cytosol] <=> H2O [cytosol] + 4 H+ [extracellular space] + 2 Cytochrome c3+ [cytosol] | several | 1.9.3.1 | GMET_RS01255 and GMET_RS01265 and GMET_RS01250 | -
rxn10044_c0: cytochrome-c reductase (menaquinol 7: 3 protons) | H+ [cytosol] + 2 Cytochrome c3+ [cytosol] + mql7 [cytosol] <=> 3 H+ [extracellular space] + 2 Cytochrome c2+ [cytosol] + Menaquinone 7 [cytosol] | several | 1.10.2.2 | GMET_RS02690 | -

Genes: GMET_RS13895, GMET_RS06215, GMET_RS15695, GMET_RS06490, GMET_RS03490, GMET_RS08745, GMET_RS09750, GMET_RS09745, GMET_RS12070, GMET_RS01555, GMET_RS10690, GMET_RS09710, GMET_RS02685, GMET_RS09715, GMET_RS10680, GMET_RS13210, GMET_RS13215, GMET_RS07730, GMET_RS15390, GMET_RS05465, GMET_RS00675, GMET_RS05985, GMET_RS09610, GMET_RS01255, GMET_RS01265, GMET_RS01250, GMET_RS02690